# De Novo Triacylglycerol Biosynthesis TG(i-22:0/10:0/i-13:0) (SMP0041598, PW042502)

Organism: Homo sapiens
Category: Metabolic

## Summary
A triglyceride (TG, triacylglycerol, TAG, or triacylglyceride) is an ester derived from glycerol and three fatty acids. Triglycerides are the main constituents of body fat in humans and other animals, as well as vegetable fat. They are also present in the blood to enable the bidirectional transference of adipose fat and blood glucose from the liver, and are a major component of human skin oils. (Wikipedia) De novo biosynthesis of triglycerides is also known as the phosphatidic acid pathway, and it is mainly associated with the liver and adipose tissue. All membrane-localized enzymes are coloured dark green in the image. First, dihydroxyacetone phosphate (or glycerone phosphate) from glycolysis is used by the cytosolic enzyme glycerol-3-phosphate dehydrogenase [NAD(+)] to synthesize sn-glycerol 3-phosphate. Second, the mitochondrial outer membrane enzyme glycerol-3-phosphate acyltransferase esterifies an acyl-group to the sn-1 position of sn-glycerol 3-phosphate to form 1-acyl-sn-glycerol 3-phosphate (lysophosphatidic acid or LPA). The next three steps are localized to the endoplasmic reticulum membrane. The enzyme 1-acyl-sn-glycerol-3-phosphate acyltransferase converts LPA into phosphatidic acid (1,2-diacyl-sn-glycerol 3-phosphate) by esterifying an acyl-group to the sn-2 position of the glycerol backbone. Next, magnesium-dependent phosphatidate phosphatase catalyzes the conversion of phosphatidic acid into diacylglycerol. Last, the enzyme diacylglycerol O-acyltransferase synthesizes triacylglycerol from diacylglycerol and a fatty acyl-CoA.

## Proteins
Glycerol-3-phosphate acyltransferase 1, mitochondrial (GPAM, Q9HCL2); Glycerol-3-phosphate dehydrogenase [NAD(+)], cytoplasmic (GPD1, P21695); 1-acyl-sn-glycerol-3-phosphate acyltransferase alpha (AGPAT1, Q99943); Diacylglycerol O-acyltransferase 1 (DGAT1, O75907); Phosphatidate phosphatase LPIN1 (LPIN1, Q14693)

## Metabolites
Coenzyme A; DG(i-22:0/10:0/0:0); Decanoyl-CoA; Dihydroxyacetone phosphate; Glycerol 3-phosphate; Hydrogen Ion; Isodocosanoyl-CoA; Isotridecanoyl-CoA; LPA(i-22:0/0:0); NAD; NADH; PA(i-22:0/10:0); Phosphate; TG(i-22:0/10:0/i-13:0); Water

## Steps
1. NADH + Dihydroxyacetone phosphate + Hydrogen Ion => NAD + Glycerol 3-phosphate; enzyme: Glycerol-3-phosphate dehydrogenase [NAD(+)], cytoplasmic (GPD1)
2. Isodocosanoyl-CoA + Glycerol 3-phosphate => Coenzyme A + LPA(i-22:0/0:0); enzyme: Glycerol-3-phosphate acyltransferase 1, mitochondrial (GPAM)
3. LPA(i-22:0/0:0) + Decanoyl-CoA => Coenzyme A + PA(i-22:0/10:0); enzyme: 1-acyl-sn-glycerol-3-phosphate acyltransferase alpha (AGPAT1)
4. PA(i-22:0/10:0) + Water => DG(i-22:0/10:0/0:0) + Phosphate; enzyme: Phosphatidate phosphatase LPIN1 (LPIN1)
5. DG(i-22:0/10:0/0:0) + Isotridecanoyl-CoA => Coenzyme A + TG(i-22:0/10:0/i-13:0); enzyme: Diacylglycerol O-acyltransferase 1 (DGAT1)

## Linked pathways
Glycolysis via Dihydroxyacetone phosphate

## References
PMID 18238778, PMID 21873652, PMID 16214399, PMID 8944226, PMID 24549054, PMID 7772607, PMID 14702039, PMID 17974005